One subsystem of Path2Models BMID000000141338, a genome-scale metabolic model of Croceibacter atlanticus (strain ATCC BAA-628 / HTCC2559 / KCTC 12090): 22 reactions and 32 genes.
The model assigns no subsystems; reactions are grouped by the KEGG pathway of their KEGG reaction, so a group may be only a fragment of its pathway. Arrows are two-way because the pipeline did not curate directions.

1. Acetyl-CoA:acetyl-CoA C-acetyltransferase, EC 2.3.1.16, 2.3.1.9
   CoA + acetoacetyl-CoA(4-) ⇌ 2 acetyl-CoA(4-)  (intracellular)
   Genes: CA2559_RS11700

2. R02670, EC 1.11.1.21, 1.11.1.6
   2 H(+) + 2 hydrogen peroxide + 2 superoxide + Cinnavalininate ⇌ 2 3-hydroxyanthranilate + 4 dioxygen  (intracellular)
   Genes: CA2559_RS11295 or katG

3. 3-Hydroxyanthranilate:oxygen 3,4-oxidoreductase (decyclizing), EC 1.13.11.6
   H(+) + cis,cis-2-amino-3-(3-oxoprop-1-enyl)but-2-enedioate ⇌ 3-hydroxyanthranilate + dioxygen  (intracellular)
   Genes: CA2559_RS02460 or MetaCyc_GHTE_499_MONOMER

4. 3-Hydroxy-L-kynurenine hydrolase, EC 3.7.1.3
   H2O + 3-hydroxy-L-kynurenine zwitterion ⇌ H(+) + L-alanine zwitterion + 3-hydroxyanthranilate  (intracellular)
   Genes: kynU or MetaCyc_GHTE_1561_MONOMER

5. Formylkynurenine hydrolase, EC 3.7.1.3
   H(+) + N-formylanthranilate + L-alanine zwitterion ⇌ N-formyl-L-kynurenine zwitterion + H2O  (intracellular)
   Genes: kynU

6. L-tryptophan:oxygen 2,3-oxidoreductase (decyclizing), EC 1.13.11.11, 1.13.11.52
   dioxygen + L-tryptophan zwitterion ⇌ N-formyl-L-kynurenine zwitterion  (intracellular)
   Genes: CA2559_RS02625

7. L-Kynurenine hydrolase, EC 3.7.1.3
   H2O + L-kynurenine zwitterion ⇌ H(+) + anthranilate + L-alanine zwitterion  (intracellular)
   Genes: kynU or MetaCyc_GHTE_1561_MONOMER

8. L-Kynurenine,NADPH:oxygen oxidoreductase (3-hydroxylating), EC 1.14.13.9
   H2O + NADP(+) + 3-hydroxy-L-kynurenine zwitterion ⇌ H(+) + L-kynurenine zwitterion + dioxygen + NADPH  (intracellular)
   Genes: CA2559_RS07385 or MetaCyc_GHTE_1501_MONOMER

9. 5-hydroxyindoleacetaldehyde:oxygen oxidoreductase, EC 1.2.3.1
   H(+) + (5-hydroxyindol-3-yl)acetate + hydrogen peroxide ⇌ (5-hydroxyindol-3-yl)acetaldehyde + H2O + dioxygen  (intracellular)
   Genes: amaB or CA2559_RS08840

10. 5-Hydroxyindoleacetaldehyde:NAD+ oxidoreductase, EC 1.2.1.3
   2 H(+) + NADH(2-) + (5-hydroxyindol-3-yl)acetate ⇌ (5-hydroxyindol-3-yl)acetaldehyde + H2O + NAD(+)  (intracellular)
   Genes: amaB or CA2559_RS08840 or MetaCyc_GHTE_2111_MONOMER

11. (S)-3-Hydroxybutanoyl-CoA:NAD+ oxidoreductase, EC 1.1.1.157, 1.1.1.211, 1.1.1.35
   H(+) + NADH(2-) + acetoacetyl-CoA(4-) ⇌ (S)-3-hydroxybutanoyl-CoA(4-) + NAD(+)  (intracellular)
   Genes: CA2559_RS06195 or CA2559_RS05335 or CA2559_RS09415

12. (S)-3-Hydroxybutanoyl-CoA hydro-lyase, EC 4.2.1.-, 4.2.1.116, 4.2.1.17, 4.2.1.55
   H2O + crotonoyl-CoA(4-) ⇌ (S)-3-hydroxybutanoyl-CoA(4-)  (intracellular)
   Genes: CA2559_RS03700 or MetaCyc_GHTE_749_MONOMER or MetaCyc_GHTE_1072_MONOMER or MetaCyc_GHTE_1080_MONOMER or MetaCyc_GHTE_2054_MONOMER

13. 2-oxoadipate dehydrogenase complex, EC 1.2.1.52, 1.2.4.2, 1.8.1.4, 2.3.1.61
   CoA + 2-oxoadipate(2-) + NAD(+) ⇌ NADH(2-) + CO(2) + glutaryl-CoA(5-)  (intracellular)
   Genes: CA2559_RS02020

14. Glutaryl-CoA:(acceptor) 2,3-oxidoreductase (decarboxylating), EC 1.3.8.6, 1.3.99.7
   CO(2) + crotonoyl-CoA(4-) + a reduced electron-transfer flavoprotein ⇌ Electron-transferring flavoprotein + glutaryl-CoA(5-)  (intracellular)
   Genes: CA2559_RS01510 or CA2559_RS04675

15. 2-Amino-3-carboxymuconate semialdehyde carboxy-lyase, EC 4.1.1.45
   2 H(+) + cis,cis-2-amino-3-(3-oxoprop-1-enyl)but-2-enedioate ⇌ CO(2) + 2-aminomuconic 6-semialdehyde  (intracellular)
   Genes: CA2559_RS07425 or MetaCyc_GHTE_1509_MONOMER

16. 2-Aminomuconate semialdehyde:NAD+ 6-oxidoreductase, EC 1.2.1.32
   H2O + 2-aminomuconic 6-semialdehyde + NAD(+) ⇌ 2 H(+) + NADH(2-) + 2-Aminomuconate  (intracellular)
   Genes: CA2559_RS07415

17. 2-aminomuconate aminohydrolase, EC 3.5.99.5
   H(+) + H2O + 2-Aminomuconate ⇌ H(+) + NH4(+) + (3E)-2-oxohex-3-enedioate  (intracellular)
   Genes: CA2559_RS07390

18. Indole-3-acetamide amidohydrolase, EC 3.5.1.4
   H2O + indole-3-acetamide ⇌ NH4(+) + indole-3-acetate  (intracellular)
   Genes: CA2559_RS05985 or MetaCyc_GHTE_1214_MONOMER

19. Indole-3-acetaldehyde:NAD+ oxidoreductase, EC 1.2.1.3
   H2O + indole-3-acetaldehyde + NAD(+) ⇌ 2 H(+) + NADH(2-) + indole-3-acetate  (intracellular)
   Genes: amaB or CA2559_RS08840 or MetaCyc_GHTE_2111_MONOMER

20. 3-Indoleacetonitrile aminohydrolase, EC 3.5.5.1
   H(+) + indole-3-acetonitrile + 2 H2O ⇌ H(+) + NH4(+) + indole-3-acetate  (intracellular)
   Genes: CA2559_RS04605

21. indole-3-ethanol:NADP+ oxidoreductase, EC 1.1.1.-, 1.1.1.191, 1.1.1.2
   H(+) + indole-3-acetaldehyde + NADPH ⇌ tryptophol + NADP(+)  (intracellular)
   Genes: MetaCyc_GHTE_2271_MONOMER

22. R04293
   H2O + quinolinate(2-) ⇌ cis,cis-2-amino-3-(3-oxoprop-1-enyl)but-2-enedioate  (intracellular)

Subsystem: Tryptophan metabolism